Glycolysis / Gluconeogenesis in Isoptericola variabilis 225
Subsystem of KBase model GCF_000215105.1, a genome-scale metabolic model of Isoptericola variabilis 225. It holds 19 reactions and 32 genes.
The model file names no subsystems; reactions are grouped by the subsystem or pathway that their identifiers have in BiGG, VMH, KEGG or MetaCyc, so a group may be only a fragment of its pathway.

- NAD + Phosphate + Glyceraldehyde3-phosphate ⇌ NADH + H+ + 1,3-Bisphospho-D-glycerate in the cytosol. D-Glyceraldehyde-3-phosphate:NAD+ oxidoreductase(phosphorylating) (EC 1.2.1.12, 1.2.1.59), encoded by ISOVA_RS07495.
- ATP + 3-Phosphoglycerate ⇌ ADP + 1,3-Bisphospho-D-glycerate in the cytosol. ATP:3-phospho-D-glycerate 1-phosphotransferase (EC 2.7.2.3), encoded by ISOVA_RS07500 and ISOVA_RS15285.
- Oxaloacetate + GTP → CO2 + GDP + Phosphoenolpyruvate in the cytosol. GTP:oxaloacetate carboxy-lyase (adding GTP;phosphoenolpyruvate-forming) (EC 4.1.1.32), encoded by ISOVA_RS02655.
- ATP + Pyruvate ⇌ ADP + Phosphoenolpyruvate + H+ in the cytosol. ATP:pyruvate 2-O-phosphotransferase (EC 2.7.1.40), encoded by ISOVA_RS07385.
- 2-Phospho-D-glycerate ⇌ H2O + Phosphoenolpyruvate in the cytosol. 2-phospho-D-glycerate hydro-lyase (phosphoenolpyruvate-forming) (EC 4.2.1.11), encoded by ISOVA_RS12570.
- NAD + L-Lactate ⇌ NADH + Pyruvate + H+ in the cytosol. (S)-Lactate:NAD+ oxidoreductase (EC 1.1.1.27), encoded by ISOVA_RS06355.
- Pyruvate + TPP + H+ → CO2 + 2-Hydroxyethyl-ThPP in the cytosol. pyruvate:thiamin diphosphate acetaldehydetransferase (decarboxylating) (EC 1.2.4.1, 2.2.1.6, 4.1.1.1), encoded by (ISOVA_RS10975 and ISOVA_RS10970) or ISOVA_RS09645 or (ISOVA_RS02600 and ISOVA_RS01265 and ISOVA_RS02605 and ISOVA_RS01270).
- Lipoamide + 2-Hydroxyethyl-ThPP ⇌ TPP + S-Acetyldihydrolipoamide in the cytosol. 2-(alpha-Hydroxyethyl)thiamine diphosphate:lipoamide (EC 1.2.4.1), encoded by ISOVA_RS09645 or (ISOVA_RS02600 and ISOVA_RS01265 and ISOVA_RS02605 and ISOVA_RS01270).
- Acetyl-CoA + Dihydrolipoamide ⇌ CoA + S-Acetyldihydrolipoamide in the cytosol. acetyl-CoA:enzyme N6-(dihydrolipoyl)lysine S-acetyltransferase (EC 2.3.1.12), encoded by ISOVA_RS02610 and ISOVA_RS01275.
- Glyceraldehyde3-phosphate ⇌ Glycerone-phosphate in the cytosol. D-glyceraldehyde-3-phosphate aldose-ketose-isomerase (EC 5.3.1.1), encoded by ISOVA_RS07505.
- 2-Phospho-D-glycerate ⇌ 3-Phosphoglycerate in the cytosol. 2-Phospho-D-glycerate 2,3-phosphomutase (EC 5.4.2.1, 5.4.2.11, 5.4.2.12), encoded by ISOVA_RS10365 and ISOVA_RS01115 and ISOVA_RS13280.
- NAD + Ethanol ⇌ NADH + H+ + Acetaldehyde in the cytosol. Ethanol:NAD+ oxidoreductase (EC 1.1.1.1, 1.1.1.71), encoded by ISOVA_RS05610 and ISOVA_RS13420.
- H2O + NAD + Acetaldehyde → NADH + Acetate + 2 H+ in the cytosol. Acetaldehyde:NAD+ oxidoreductase (EC 1.2.1.3, 1.2.1.5), encoded by ISOVA_RS03635 and ISOVA_RS04315 and ISOVA_RS12000.
- ATP + CoA + Acetate ⇌ PPi + AMP + Acetyl-CoA + H+ in the cytosol. Acetate:CoA ligase (AMP-forming) (EC 6.2.1.1), encoded by ISOVA_RS01920.
- Glucose-1-phosphate ⇌ D-glucose-6-phosphate in the cytosol. alpha-D-Glucose 1-phosphate 1,6-phosphomutase (EC 5.4.2.2, 5.4.2.5), encoded by ISOVA_RS01165.
- D-glucose-6-phosphate ⇌ beta-D-Glucose 6-phosphate in the cytosol. alpha-D-Glucose 6-phosphate ketol-isomerase (EC 5.1.3.15, 5.3.1.9), encoded by ISOVA_RS14200.
- beta-D-Glucose 6-phosphate ⇌ D-fructose-6-phosphate in the cytosol. beta-D-Glucose 6-phosphate ketol-isomerase (EC 5.3.1.9), encoded by ISOVA_RS14200.
- ATP + beta-D-Glucose ⇌ ADP + H+ + beta-D-Glucose 6-phosphate in the cytosol. ATP:beta-D-glucose 6-phosphotransferase (EC 2.7.1.1, 2.7.1.2), encoded by ISOVA_RS11110 and ISOVA_RS09160 and ISOVA_RS03915.
- D-Glucose ⇌ beta-D-Glucose in the cytosol. D-glucose 1-epimerase (EC 5.1.3.3), encoded by ISOVA_RS11730.

Genes: ISOVA_RS09645, ISOVA_RS02600, ISOVA_RS01265, ISOVA_RS02605, ISOVA_RS01270, ISOVA_RS07385, ISOVA_RS07495, ISOVA_RS03635, ISOVA_RS04315, ISOVA_RS12000, ISOVA_RS02655, ISOVA_RS14200, ISOVA_RS06355, ISOVA_RS07505, ISOVA_RS02610, ISOVA_RS01275, ISOVA_RS11110, ISOVA_RS09160, ISOVA_RS03915, ISOVA_RS07500, ISOVA_RS15285, ISOVA_RS10365, ISOVA_RS01115, ISOVA_RS13280, ISOVA_RS05610, ISOVA_RS13420, ISOVA_RS10975, ISOVA_RS10970, ISOVA_RS12570, ISOVA_RS01920, ISOVA_RS01165, ISOVA_RS11730